One subsystem of metaCycRxns (SysBioChalmers/RAVEN), a genome-scale metabolic model of an organism or community that the file does not name: 4 reactions.

reaction | equation | compartment | EC | gene rule | PMID
Fenton reaction | Fe2+ + H2O2 -> Hydrogen oxide + fe3 + H2O | several | - | - | -
Glutathione:hydrogen-peroxide oxidoreductase | 2 GSH + H2O2 -> Oxidized glutathione + 2 H2O | several | 1.11.1.9 | - | -
Superoxide:superoxide oxidoreductase | 2 H+ + 2 O2- -> H2O2 + O2 | several | 1.15.1.1 | - | -
hydrogen-peroxide:hydrogen-peroxide oxidoreductase | 2 H2O2 -> O2 + 2 H2O | several | 1.11.1.6, 1.11.1.21 | - | -

Subsystem: reactive oxygen species degradation